AGORA2 Streptococcus pneumoniae SPAR95: Nucleotide interconversion
Organism: Streptococcus pneumoniae SPAR95
53 reactions and 24 genes.

reaction | equation | compartment | EC | gene rule | PMID
ADK1: Adenylate Kinase | AMP + ATP <=> 2 ADP | cytosol | 2.7.4.3 | 1159212.3.220_17.peg | -
ADK2: adenylate kinase (Inorganic triphosphate) | AMP + triphosphate(5-) <=> ADP + Diphosphate | cytosol | 2.7.4.3 | SPAR95_RS04380 | -
ADK3: Adentylate Kinase (GTP) | AMP + GTP <=> ADP + GDP | cytosol | 2.7.4.10, 2.7.4.4 | 1159212.3.220_17.peg | -
ADNCYC: Adenylate Cyclase | ATP => 3,5-cyclic AMP(1-) + Diphosphate | cytosol | 4.6.1.1 | SPAR95_RS08835 or SPAR95_RS08835 | -
ADPRDP: ADPribose Diphosphatase | ADPribose + H2O => AMP + 2 H+ + alpha-D-Ribose 5-phosphate | cytosol | 3.6.1.13 | SPAR95_RS07850 | -
BPNT: 3, 5-Bisphosphate Nucleotidase | H2O + adenosine 3,5-bismonophosphate(4-) => AMP + phosphate | cytosol | 3.1.3.7, 3.1.3.97 | - | -
CYTDK1: ATPcytidine 5-Phosphotransferase | ATP + Cytidine => ADP + CMP + H+ | cytosol | 2.7.1.213, 2.7.1.48 | SPAR95_RS09255 | -
CYTDK2: cytidine kinase (GTP) | Cytidine + GTP => CMP + GDP + H+ | cytosol | 2.7.1.213, 2.7.1.48 | SPAR95_RS09255 | -
CYTK1: Cytidylate Kinase (CMP) | ATP + CMP <=> ADP + CDP | cytosol | 2.7.4.14, 2.7.4.25 | SPAR95_RS10510 | -
ADK5: adenylate kinase (CTP) | AMP + CTP <=> ADP + CDP | cytosol | - | 1159212.3.220_17.peg | -
NDPK3: Nucleoside-Diphosphate Kinase (ATP:CDP) | ATP + CDP <=> ADP + CTP | cytosol | 2.7.4.6 | SPAR95_RS12675 | -
RNTR3: ribonucleoside-triphosphate reductase (CTP) | CTP + Reduced thioredoxin => dCTP + H2O + Oxidized thioredoxin | cytosol | 1.17.4.2 | SPAR95_RS04245 | -
ADK8: adenylate kinase (dCTP) | AMP + dCTP <=> ADP + dCDP | cytosol | - | 1159212.3.220_17.peg | -
CYTK2: Cytidylate Kinase (dCMP) | ATP + dCMP <=> ADP + dCDP | cytosol | 2.7.4.13, 2.7.4.14, 2.7.4.25 | SPAR95_RS10510 | -
NDPK7: Nucleoside-Diphosphate Kinase (ATP:dCDP) | ATP + dCDP <=> ADP + dCTP | cytosol | 2.7.4.6 | SPAR95_RS12675 | -
RNDR3: Ribonucleoside-Diphosphate Reductase (CDP) | CDP + Reduced thioredoxin => dCDP + H2O + Oxidized thioredoxin | cytosol | 1.17.4.1 | SPAR95_RS04110 and SPAR95_RS09135 and SPAR95_RS09130 | -
DGK1: Deoxyguanylate Kinase (dGMP:ATP) | ATP + dGMP <=> ADP + dGDP | cytosol | 2.7.4.12, 2.7.4.13, 2.7.4.8 | SPAR95_RS11160 | -
ADK9: adenylate kinase (dGTP) | AMP + dGTP <=> ADP + dGDP | cytosol | - | 1159212.3.220_17.peg | -
NDPK5: Nucleoside-Diphosphate Kinase (ATP:dGDP) | ATP + dGDP <=> ADP + dGTP | cytosol | 2.7.4.6 | SPAR95_RS12675 | -
DURIK1: Deoxyuridine Kinase (ATP:Deoxyuridine) | ATP + Deoxyuridine => ADP + dUMP + H+ | cytosol | 2.7.1.145, 2.7.1.21 | SPAR95_RS09710 | -
TMDS: Thymidylate Synthase | dUMP + 5,10-Methylenetetrahydrofolate => 7,8-Dihydrofolate + dTMP | cytosol | 2.1.1.45 | 1159212.3.644_20.peg | -
DTMPK: DTMP Kinase | ATP + dTMP => ADP + dTDP | cytosol | 2.7.4.12, 2.7.4.13, 2.7.4.9 | SPAR95_RS07570 | -
ADK10: adenylate kinase (dTTP) | AMP + dTTP <=> ADP + dTDP | cytosol | - | 1159212.3.220_17.peg | -
NDPK4: Nucleoside-Diphosphate Kinase (ATP:dTDP) | ATP + dTDP <=> ADP + dTTP | cytosol | 2.7.4.6 | SPAR95_RS12675 | -
DURIPP: Deoxyuridine Phosphorylase | Deoxyuridine + phosphate <=> 2-Deoxy-D-ribose 1-phosphate + uracil | cytosol | 2.4.2.1, 2.4.2.2, 2.4.2.3, 2.4.2.4 | (SPAR95_RS07065 or SPAR95_RS07040) or SPAR95_RS07095 | -
NDPK1: Nucleoside-Diphosphate Kinase (ATP:GDP) | ATP + GDP <=> ADP + GTP | cytosol | 2.7.4.6 | SPAR95_RS12675 | -
NDPK2: Nucleoside-Diphosphate Kinase (ATP:UDP) | ATP + UDP <=> ADP + UTP | cytosol | 2.7.4.6 | 1159212.3.1938_16.peg | -
CTPS1: CTP Synthase (NH3) | ATP + Ammonium + UTP => ADP + CTP + 2 H+ + phosphate | cytosol | 6.3.4.2 | SPAR95_RS05530 | -
CYTDK4: UTPcytidine 5-phosphotransferase | Cytidine + UTP => CMP + H+ + UDP | cytosol | 2.7.1.48 | SPAR95_RS09255 | -
RNTR4: ribonucleoside-triphosphate reductase (UTP) | Reduced thioredoxin + UTP => dUTP + H2O + Oxidized thioredoxin | cytosol | 1.17.4.2 | SPAR95_RS04245 | -
ADK11: adenylate kinase (dUTP) | AMP + dUTP <=> ADP + dUDP | cytosol | - | 1159212.3.220_17.peg | -
NDPK6: Nucleoside-Diphosphate Kinase (ATP:dUDP) | ATP + dUDP <=> ADP + dUTP | cytosol | 2.7.4.6 | SPAR95_RS12675 | -
UTPATPT: Uridine triphosphate:AMP phosphotransferase | AMP + UTP <=> ADP + UDP | cytosol | 2.7.4.10 | 1159212.3.220_17.peg | -
PUNP1: Purine-Nucleoside Phosphorylase (Adenosine) | Adenosine + phosphate <=> Adenine + alpha-D-Ribose 1-phosphate | cytosol | 2.4.2.1 | SPAR95_RS07065 or SPAR95_RS07040 | -
PUNP7: Purine-Nucleoside Phosphorylase (Xanthosine) | phosphate + xanthosine <=> alpha-D-Ribose 1-phosphate + Xanthine | cytosol | 2.4.2.-, 2.4.2.1 | SPAR95_RS07065 or SPAR95_RS07040 | -
RNDR1: Ribonucleoside-Diphosphate Reductase (ADP) | ADP + Reduced thioredoxin => dADP + H2O + Oxidized thioredoxin | cytosol | 1.17.4.1 | SPAR95_RS09135 and SPAR95_RS09130 and SPAR95_RS04110 | -
ADK7: adenylate kinase (dATP) | AMP + dATP <=> ADP + dADP | cytosol | - | 1159212.3.220_17.peg | -
GK2: guanylate kinase (GMPdATP) | dATP + GMP <=> dADP + GDP | cytosol | 2.7.4.8 | SPAR95_RS11160 | -
NDPK8: Nucleoside-Diphosphate Kinase (ATP:dADP) | ATP + dADP <=> ADP + dATP | cytosol | 2.7.4.6 | SPAR95_RS12675 | -
r0345: ATP:AMP Phosphotransferase Ec:2.7.4.11 | ATP + dAMP(2-) <=> ADP + dADP | cytosol | 2.7.4.11 | SPAR95_RS04380 | -
RNDR2: Ribonucleoside-Diphosphate Reductase (GDP) | GDP + Reduced thioredoxin => dGDP + H2O + Oxidized thioredoxin | cytosol | 1.17.4.1 | SPAR95_RS04110 and SPAR95_RS09135 and SPAR95_RS09130 | -
RNDR4: Ribonucleoside-Diphosphate Reductase (UDP) | Reduced thioredoxin + UDP => dUDP + H2O + Oxidized thioredoxin | cytosol | 1.17.4.1 | SPAR95_RS09135 and SPAR95_RS09130 and SPAR95_RS04110 | -
RNTR1: ribonucleoside-triphosphate reductase (ATP) | ATP + Reduced thioredoxin => dATP + H2O + Oxidized thioredoxin | cytosol | 1.17.4.2 | SPAR95_RS04245 | -
RNTR2: ribonucleoside-triphosphate reductase (GTP) | GTP + Reduced thioredoxin => dGTP + H2O + Oxidized thioredoxin | cytosol | 1.17.4.2 | SPAR95_RS04245 | -
TMDK1: Thymidine Kinase (ATP:Thymidine) | ATP + Thymidine => ADP + dTMP + H+ | cytosol | 2.7.1.145, 2.7.1.21 | SPAR95_RS09710 | -
UMPK: UMP Kinase | ATP + UMP <=> ADP + UDP | cytosol | 2.7.4.14, 2.7.4.22, 2.7.4.4 | - | -
ADSS: Adenylosuccinate Synthase | L-aspartate + GTP + IMP => N6-(1,2-Dicarboxyethyl)-AMP + GDP + 2 H+ + phosphate | cytosol | 6.3.4.4 | 1159212.3.7.peg | -
CYTDK3: ITPcytidine 5-phosphotransferase | Cytidine + ITP(3-) => CMP + H+ + IDP(3-) | cytosol | 2.7.4.14 | SPAR95_RS10510 | -
NDPK9: Nucleoside-Diphosphate Kinase (ATP:IDP) | ATP + IDP(3-) <=> ADP + ITP(3-) | cytosol | 2.7.4.6 | SPAR95_RS12675 | -
GK1: Guanylate Kinase (GMP:ATP) | ATP + GMP <=> ADP + GDP | cytosol | 2.7.4.8 | SPAR95_RS11160 | -
GMPR: GMP Reductase | GMP + 2 H+ + NADPH => IMP + NADP+ + Ammonium | cytosol | 1.7.1.7 | 1159212.3.1302.peg | -
IMPD: IMP Dehydrogenase | H2O + IMP + NAD+ => H+ + NADH + Xanthosine 5-phosphate | cytosol | 1.1.1.205 | 1159212.3.981_21.peg | -
GMPS2: GMP Synthase | ATP + L-glutamine + H2O + Xanthosine 5-phosphate => AMP + L-glutamate + GMP + 2 H+ + Diphosphate | cytosol | 6.3.5.2 | 1159212.3.2175_17.peg | -